Glycerophospholipid metabolism in Porphyromonas gingivalis W83
Subsystem of 242619.8 (emmamglass/PATHGENN), a genome-scale metabolic model of Porphyromonas gingivalis W83. It holds 17 reactions and 11 genes.
The model file names no subsystems; reactions are grouped by the subsystem or pathway that their identifiers have in BiGG, VMH, KEGG or MetaCyc, so a group may be only a fragment of its pathway.
Gene identifiers with a prefix, such as pgi:PG_0508, appear to be sequence matches in KEGG and can belong to other species.

- Phosphatidylglycerophosphate + H2O <=> Phosphatidylglycerol + Phosphate in the cytosol. Phosphatidylglycerophosphate phosphohydrolase (EC 3.1.3.27), encoded by pgi:PG_0508.
- 2 Phosphatidylglycerol <=> Glycerol + Cardiolipin in the cytosol. cardiolipin synthase (EC 2.7.8.-), encoded by pgi:PG_1647 or xph:XppCFBP6546_13635.
- L-1-Lysophosphatidylethanolamine + H2O <=> Carboxylic acid + Glycerophosphoethanolamine + H+ in the cytosol. L-2-Lysophosphatidylethanolamine aldehydohydrolase (EC 3.1.1.5), encoded by aym:YM304_37040.
- L-2-Lysophosphatidylethanolamine + H2O <=> Carboxylic acid + H+ + Glycerophosphoethanolamine in the cytosol. 1-Acyl-sn-glycero-3-phosphoethanolamine aldehydohydrolase (EC 3.1.1.5), encoded by aym:YM304_37040.
- 2-Lysolecithin + H2O <=> Carboxylic acid + H+ + Glycerophosphocholine in the cytosol. 2-Lysophosphatidylcholine Acylhydrolase (EC 3.1.1.5), encoded by aym:YM304_37040.
- H2O + Phosphatidylethanolamine <=> L-2-Lysophosphatidylethanolamine + Carboxylic acid + H+ in the cytosol. Phosphatidylethanolamine 2-acylhydrolase (EC 3.1.1.4), encoded by hmi:soil367_10020.
- 3-Lysolecithin + H2O <=> Glycerophosphocholine + Fatty acid + H+ in the cytosol. 2-Acyl-sn-glycero-3-phosphocholine acylhydrolase (EC 3.1.1.5), encoded by aym:YM304_37040.
- Lecithin + H2O <=> H+ + 2-Lysolecithin + Fatty acid in the cytosol. Phosphatidylcholine 2-acylhydrolase (EC 3.1.1.4), encoded by hmi:soil367_10020.
- ps_BS + H+ <=> Phosphatidylethanolamine + CO2 in the cytosol. Phsophatidyl-L-serine carboxy-lyase (EC 4.1.1.65), encoded by pgi:PG_0965.
- H2O + Phosphatidylethanolamine <=> H+ + Aminoethanol + 1,2-diacyl-sn-glycerol 3-phosphate in the cytosol. Phosphatidylethanolamine phosphatidohydrolase (EC 3.1.4.4), encoded by rpr:RP819.
- 1,2-diacyl-sn-glycerol 3-phosphate + CTP <=> CDP-diacylglycerol + PPi in the cytosol. CTP:phosphatidate cytidyltransferase (EC 2.7.7.41), encoded by pgi:PG_0046.
- H2O + Lecithin <=> Choline + H+ + 1,2-diacyl-sn-glycerol 3-phosphate in the cytosol. Phosphatidylcholine phosphatidohydrolase (EC 3.1.4.4), encoded by rpr:RP819.
- Glycerol-3-phosphate + NAD <=> NADH + H+ + Glycerone-phosphate in the cytosol. 1.1.1.8-RXN (EC 1.1.1.94), encoded by pgi:PG_1369.
- NADP + Glycerol-3-phosphate <=> NADPH + H+ + Glycerone-phosphate in the cytosol. Glycerol-3-Phosphate Dehydrogenase (Nad(P)+)-(Nadp) (EC 1.1.1.94), encoded by pgi:PG_1369.
- DL-Glyceryl 1-phosphate + NAD <=> NADH + H+ + Glycerone-phosphate in the cytosol. Sn-Glycerol-1-Phosphate:Nad 2-Oxidoreductase (EC 1.1.1.261), encoded by pgi:PG_1514.
- NADP + DL-Glyceryl 1-phosphate <=> NADPH + H+ + Glycerone-phosphate in the cytosol. Sn-Glycerol-1-Phosphate:Nadp 2-Oxidoreductase (EC 1.1.1.261), encoded by pgi:PG_1514.
- CTP + Glycerol-3-phosphate <=> CDPglycerol + PPi in the cytosol. CTP:sn-glycerol-3-phosphate cytidylyltransferase (EC 2.7.7.39), encoded by pgi:PG_2068.